Citric Acid Cycle in an organism or community that the file does not name
Subsystem of fbc_iIA409_20Z (3) (DinaSarsam25/BIOL668-broken-and-fixed-codes_spring-25-), a genome-scale metabolic model of an organism or community that the file does not name. It holds 7 reactions and 15 genes.
The model file names no subsystems; reactions are grouped by the subsystem or pathway that their identifiers have in BiGG, VMH, KEGG or MetaCyc, so a group may be only a fragment of its pathway.

1. malate dehydrogenase (MDH), EC 1.1.1.299, 1.1.1.37
   NAD+ + (S)-malate <=> H+ + NADH + oxaloacetate  (cytosol)
   Genes: MEALZ_3220 or MEALZ_0534

2. citrate synthase (CS), EC 2.3.3.1, 2.3.3.16, 2.3.3.3
   H2O + acetyl-CoA + oxaloacetate => H+ + coenzyme A + citrate  (cytosol)
   Genes: MEALZ_1360 or MEALZ_3024

3. fumarate reductase (nadh) (FRD), EC 1.3.5.1
   NAD+ + succinate <=> H+ + NADH + fumarate  (cytosol)
   Genes: MEALZ_2679 and MEALZ_2680 and MEALZ_2682

4. fumarate hydratase (FUM), EC 4.2.1.2
   (S)-malate <=> H2O + fumarate  (cytosol)
   Genes: MEALZ_0281 or MEALZ_1827

5. succinyl-coa synthetase (adp-forming) (SUCOAS), EC 6.2.1.5
   ATP + coenzyme A + succinate <=> ADP + phosphate + succinyl-CoA  (cytosol)
   Genes: MEALZ_3290 and MEALZ_3291

6. isocitrate dehydrogenase nadp (ICDHyr), EC 1.1.1.42
   NADP+ + D-threo-isocitrate => CO2 + NADPH + 2-oxoglutarate  (cytosol)
   Genes: MEALZ_3844

7. 2-oxogluterate dehydrogenase (AKGDH), EC 1.2.1.52, 1.2.4.2, 1.8.1.4
   NAD+ + coenzyme A + 2-oxoglutarate => NADH + CO2 + succinyl-CoA  (cytosol)
   Genes: MEALZ_1357 and MEALZ_1579 and MEALZ_1580 Closed in the default model.